Nitrogen metabolism in Pseudomonas putida GB 1
Subsystem of AGORA2 Pseudomonas putida GB 1, a genome-scale metabolic model of Pseudomonas putida GB 1, version 2.01. It holds 5 reactions and 3 genes.
Reactions are grouped by the subsystem they have in other AGORA2 strains.

1. nitric oxide dioxygenase, EC 1.14.12.17
   NADH + 2 Nitric oxide + 2 O2 -> H+ + NAD+ + 2 Nitrate  (cytoplasm)
   Genes: 76869.5.852_87.peg

2. nitrate reductase NADH, EC 1.7.1.1
   H+ + NADH + Nitrate -> H2O + NAD+ + Nitrite  (cytoplasm)
   Genes: 76869.5.1307_34.peg

3. nitrate reductase NADPH, EC 1.7.1.3
   H+ + NADPH + Nitrate -> H2O + NADP+ + Nitrite  (cytoplasm)
   Genes: 76869.5.1307_34.peg

4. nitric oxide dioxygenase, EC 1.14.12.17
   NADPH + 2 Nitric oxide + 2 O2 -> H+ + NADP+ + 2 Nitrate  (cytoplasm)
   Genes: 76869.5.852_87.peg

5. Ureidoglycolate hydrolase, EC 3.5.3.19
   H2O + 2 H+ + (-)-Ureidoglycolate -> CO2 + glyoxylate + 2 Ammonium  (cytoplasm)
   Genes: PPUTGB1_RS19455